One subsystem of 2702.476 (emmamglass/bacterialvaginosis_interactions), a genome-scale metabolic model of Gardnerella vaginalis: 6 reactions and 5 genes.
The model file names no subsystems; reactions are grouped by the subsystem or pathway that their identifiers have in BiGG, VMH, KEGG or MetaCyc, so a group may be only a fragment of its pathway.
Gene identifiers with a prefix, such as gvh:HMPREF9231_1244, appear to be sequence matches in KEGG and can belong to other species.

reaction | equation | compartment | EC | gene rule | PMID
1.1.1.8-RXN | Glycerol-3-phosphate + NAD ⇌ Glycerone-phosphate + NADH + H+ | cytosol | 1.1.1.8, 1.1.1.94 | gvh:HMPREF9231_1244 | -
Glycerol-3-Phosphate Dehydrogenase (Nad(P)+)-(Nadp) | NADP + Glycerol-3-phosphate ⇌ NADPH + H+ + Glycerone-phosphate | cytosol | 1.1.1.94 | gvh:HMPREF9231_1244 | -
CTP:phosphatidate cytidyltransferase | CTP + 1,2-diacyl-sn-glycerol 3-phosphate ⇌ CDP-diacylglycerol + PPi | cytosol | 2.7.7.41 | gvg:HMPREF0421_20811 | -
CDPdiacylglycerol:sn-glycerol-3-phosphate 3-phosphatidyltransferase | Glycerol-3-phosphate + CDP-diacylglycerol ⇌ Phosphatidylglycerophosphate + CMP + H+ | cytosol | 2.7.8.5 | gvg:HMPREF0421_20870 or gvh:HMPREF9231_0710 | -
Cdp-Diacylglycerol:Phosphatidylglycerol 3-Phosphatidyltransferase | Phosphatidylglycerol + CDP-diacylglycerol ⇌ Cardiolipin + CMP + H+ | cytosol | 2.7.8.- | gvg:HMPREF0421_20814 | -
CTP:sn-glycerol-3-phosphate cytidylyltransferase | CTP + Glycerol-3-phosphate ⇌ CDPglycerol + PPi | cytosol | 2.7.7.39 | - | -

Genes: gvh:HMPREF9231_1244, gvg:HMPREF0421_20811, gvg:HMPREF0421_20870, gvh:HMPREF9231_0710, gvg:HMPREF0421_20814

Subsystem: Glycerophospholipid metabolism